# Homologous recombination - Clostridium perfringens SM101
KEGG pathway cpr03440
Organism: Clostridium perfringens SM101 (Prokaryotes > Bacteria > Clostridia > Clostridium)
Genes are placed on KEGG's reference pathway by orthology. The organism may not use every step.
Class: Genetic Information Processing > Replication and repair

Homologous recombination (HR) is essential for the accurate repair of DNA double-strand breaks (DSBs), potentially lethal lesions. HR takes place in the late S-G2 phase of the cell cycle and involves the generation of a single-stranded region of DNA, followed by strand invasion, formation of a Holliday junction, DNA synthesis using the intact strand as a template, branch migration and resolution. It is investigated that RecA/Rad51 family proteins play a central role. The breast cancer susceptibility protein Brca2 and the RecQ helicase BLM (Bloom syndrome mutated) are tumor suppressors that maintain genome integrity, at least in part, through HR.

Genes
* recJ (CPR_2036): single-stranded-DNA-specific exonuclease RecJ [K07462; EC 3.1.-.-]
* CPR_0274: single-strand DNA-binding protein [K03111]
* CPR_1639: single-strand DNA binding protein [K03111]
* ssb (CPR_2655): single-strand binding protein [K03111]
* recF (CPR_0004): DNA replication and repair protein RecF [K03629]
* recO (CPR_1986): DNA repair protein RecO [K03584]
* recR (CPR_0057): recombination protein RecR [K06187]
* recA (CPR_1645): recA protein [K03553]
* polA (CPR_1962): DNA polymerase I [K02335; EC 2.7.7.7]
* ruvA (CPR_1915): Holliday junction DNA helicase RuvA [K03550]
* ruvB (CPR_1914): Holliday junction DNA helicase RuvB [K03551; EC 5.6.2.4]
* recG (CPR_1702): ATP-dependent DNA helicase RecG [K03655; EC 5.6.2.4]
* CPR_2143: helicase, RecD/TraA family [K03581; EC 3.1.11.5]
* CPR_0339: DNA polymerase III, subunit alpha (dnaE)-like protein [K02337; EC 2.7.7.7]
* CPR_0340: DNA polymerase III, alpha subunit, interruption-C [K02337; EC 2.7.7.7]
* polC (CPR_1663): DNA polymerase III, alpha subunit, Gram-positive type [K03763; EC 2.7.7.7]
* dnaN (CPR_0002): DNA polymerase III, beta subunit [K02338; EC 2.7.7.7]
* dnaX (CPR_0055): DNA polymerase III, gamma and tau subunits [K02343; EC 2.7.7.7]
* holA (CPR_2015): DNA polymerase III, delta subunit [K02340; EC 2.7.7.7]
* CPR_2444: putative DNA polymerase III, delta prime subunit [K02341; EC 2.7.7.7]
* CPR_1394: exonuclease family protein [K02342; EC 2.7.7.7]
* CPR_1638: putative DNA polymerase III, epsilon subunit [K02342; EC 2.7.7.7]
* priA (CPR_1716): primosomal protein N' [K04066; EC 5.6.2.4]
